Starch and sucrose metabolism in Campylobacter jejuni subsp. jejuni 00-2544
Subsystem of 1383068.3 (emmamglass/PATHGENN), a genome-scale metabolic model of Campylobacter jejuni subsp. jejuni 00-2544. It holds 3 reactions and 2 genes.
The model file names no subsystems; reactions are grouped by the subsystem or pathway that their identifiers have in BiGG, VMH, KEGG or MetaCyc, so a group may be only a fragment of its pathway.
Gene identifiers with a prefix, such as deo:CAY53_10930, appear to be sequence matches in KEGG and can belong to other species.

reaction | equation | compartment | EC | gene rule | PMID
rxn38824_c: UDP glucuronic epimerase | UDPglucuronate <-> UDPgalacturonate | cytosol | 5.1.3.6 | deo:CAY53_10930 | -
rxn15075_c: Maltose-6'-phosphate 6-phosphoglucohydrolase | maltose-6-phosphate + H2O <-> ALPHA-D-GLUCOSE + 6-O-phosphonato-alpha-D-glucopyranose | cytosol | 3.2.1.122 | elp:P12B_c3817 | -
rxn15073_c: Alpha,Alpha-Trehalose-6-Phosphate Phosphoglucohydrolase | Trehalose 6-phosphate + H2O <-> ALPHA-D-GLUCOSE + 6-O-phosphonato-alpha-D-glucopyranose | cytosol | 3.2.1.122 | elp:P12B_c3817 | -